One subsystem of Shewanella_frigidimarina_NCIMB_400_SEED_model (yw595/SEED), a genome-scale metabolic model of Shewanella frigidimarina NCIMB 400: 8 reactions and 14 genes.

- FAD + Isobutyryl-CoA <=> FADH2 + Methacrylyl-CoA in the cytosol. 2-Methylpropanoyl-CoA:(acceptor) 2,3-oxidoreductase (EC 1.3.99.3), encoded by peg.1291.
- H2O + Methacrylyl-CoA <=> (S)-3-Hydroxyisobutyryl-CoA in the cytosol. (S)-3-Hydroxyisobutyryl-CoA hydro-lyase (EC 4.2.1.17), encoded by (peg.1292) or (peg.13) or (peg.2566) or (peg.3203) or (peg.3345).
- H2O + (S)-3-Hydroxyisobutyryl-CoA => CoA + H+ + 3-Hydroxyisobutyrate in the cytosol. (S)-3-Hydroxyisobutyryl-CoA hydrolase (EC 3.1.2.4), encoded by peg.1293.
- NAD + 3-Hydroxyisobutyrate <=> NADH + H+ + 3-Oxo-2-methylpropanoate in the cytosol. 3-Hydroxy-2-methylpropanoate:NAD+ oxidoreductase (EC 1.1.1.31), encoded by (peg.1294) or (peg.13) or (peg.2010) or (peg.2566).
- NAD + CoA + 3-Oxo-2-methylpropanoate <=> NADH + CO2 + Propionyl-CoA in the cytosol. 2-Methyl-3-oxopropanoate:NAD+ oxidoreductase (CoA-propanoylating) (EC 1.2.1.27), encoded by (peg.1290) or (peg.2903).
- Dihydrolipoamide + Isobutyryl-CoA <=> CoA + S-(2-Methylpropionyl)-dihydrolipoamide in the cytosol. 2-methylpropanoyl-CoA:enzyme N6-(dihydrolipoyl)lysine (EC 2.3.1.168), encoded by peg.1873.
- Lipoamide + 2-Methyl-1-hydroxypropyl-TPP <=> TPP + S-(2-Methylpropionyl)-dihydrolipoamide in the cytosol. rxn07431 (EC 1.2.4.4), encoded by peg.1871 and peg.1872.
- TPP + H+ + 3-Methyl-2-oxobutanoate => CO2 + 2-Methyl-1-hydroxypropyl-TPP in the cytosol. rxn07430 (EC 1.2.4.4), encoded by peg.1871 and peg.1872.

Genes: peg.1292, peg.13, peg.2566, peg.3203, peg.3345, peg.1290, peg.2903, peg.1871, peg.1872, peg.1293, peg.1294, peg.2010, peg.1291, peg.1873

Subsystem: Valine degradation